A KEGG organism pathway
Organism: Brevibacterium sp. JSBI002 (Prokaryotes > Bacteria > Actinomycetota > Brevibacterium)
Derived from the reference map by orthology, which does not show that the pathway is active here.
Only part of this genome's gene assignments is listed here.

[Reactions]
  GTP => 2,5-Diamino-6-(5-phospho-D-ribosylamino)pyrimidin-4(3H)-one. GTP + 4 H2O <=> Formate + 2,5-Diamino-6-(5-phospho-D-ribosylamino)pyrimidin-4(3H)-one + 2 Orthophosphate (R00425, EC 3.5.4.25). Catalysed by 3,4-dihydroxy 2-butanone 4-phosphate synthase / GTP cyclohydrolase II: ribA (LJ362_15030).
  2,5-Diamino-6-(5-phospho-D-ribosylamino)pyrimidin-4(3H)-one => 5-Amino-6-(5'-phosphoribosylamino)uracil. 2,5-Diamino-6-(5-phospho-D-ribosylamino)pyrimidin-4(3H)-one + H2O <=> 5-Amino-6-(5'-phosphoribosylamino)uracil + Ammonia (R03459, EC 3.5.4.26). Catalysed by diaminohydroxyphosphoribosylaminopyrimidine deaminase / 5-amino-6-(5-phosphoribosylamino)uracil reductase: ribD (LJ362_15020).
  5-Amino-6-(5'-phosphoribosylamino)uracil => 5-Amino-6-(5'-phospho-D-ribitylamino)uracil. 5-Amino-6-(5'-phospho-D-ribitylamino)uracil + NADP+ <=> 5-Amino-6-(5'-phosphoribosylamino)uracil + NADPH + H+ (R03458, EC 1.1.1.193). Catalysed by diaminohydroxyphosphoribosylaminopyrimidine deaminase / 5-amino-6-(5-phosphoribosylamino)uracil reductase: ribD.
  D-Ribulose 5-phosphate => L-3,4-Dihydroxybutan-2-one 4-phosphate. D-Ribulose 5-phosphate <=> L-3,4-Dihydroxybutan-2-one 4-phosphate + Formate (R07281, EC 4.1.99.12). Catalysed by 3,4-dihydroxy 2-butanone 4-phosphate synthase / GTP cyclohydrolase II: ribA.
  5-Amino-6-(1-D-ribitylamino)uracil + L-3,4-Dihydroxybutan-2-one 4-phosphate => 6,7-Dimethyl-8-(D-ribityl)lumazine. 5-Amino-6-(1-D-ribitylamino)uracil + L-3,4-Dihydroxybutan-2-one 4-phosphate <=> 6,7-Dimethyl-8-(D-ribityl)lumazine + 2 H2O + Orthophosphate (R04457, EC 2.5.1.78). Catalysed by 6,7-dimethyl-8-ribityllumazine synthase: ribH (LJ362_15035).
  FMN => Reduced FMN. Reduced FMN + NADP+ <=> FMN + NADPH + H+ (R05706, EC 1.5.1.38). Catalysed by FMN reductase: LJ362_13495.

Name of this pathway: Riboflavin metabolism - Brevibacterium sp. JSBI002
KEGG pathway brej00740
Class: Metabolism > Metabolism of cofactors and vitamins
